Pathway: Biosynthesis of amino acids - Metallosphaera cuprina
KEGG pathway mcn01230
Organism: Metallosphaera cuprina (Prokaryotes > Archaea > Thermoproteota > Metallosphaera)
Derived from the reference map by orthology, which does not show that the pathway is active here.
Class: Pathway map

This map presents a modular architecture of the biosynthesis pathways of twenty amino acids, which may be viewed as consisting of the core part and its extensions. The core part is the KEGG module for conversion of three-carbon compounds from glyceraldehyde-3P to pyruvate, together with the pathways around serine and glycine. This KEGG module is the most conserved one in the KEGG MODULE database and is found in almost all the completely sequenced genomes. The extensions are the pathways containing the reaction modules RM001, RM033, RM032, and RM002 for biosynthesis of branched-chain amino acids (left) and basic amino acids (bottom), and the pathways for biosynthesis of histidine and aromatic amino acids (top right). It is interesting to note that the so-called essential amino acids that cannot be synthesized in human and other organisms generally appear in these extensions. Furthermore, the bottom extension of basic amino acids appears to be most divergent containing multiple pathways for lysine biosynthesis and multiple gene sets for arginine biosynthesis.

Glycolysis, core module involving three-carbon compounds (module M00002, complete in this genome)
(1) Glycerone phosphate <=> D-Glyceraldehyde 3-phosphate. D-Glyceraldehyde 3-phosphate <=> Glycerone phosphate (R01015, EC 5.3.1.1). Catalysed by triosephosphate isomerase (TIM): Mcup_0783.
(2) D-Glyceraldehyde 3-phosphate <=> 3-Phospho-D-glyceroyl phosphate. D-Glyceraldehyde 3-phosphate + Orthophosphate + NAD+ <=> 3-Phospho-D-glyceroyl phosphate + NADH + H+ (R01061, EC 1.2.1.59). Catalysed by glyceraldehyde-3-phosphate dehydrogenase (NAD(P)+) (phosphorylating): Mcup_0577. Alternatively: D-Glyceraldehyde 3-phosphate + Orthophosphate + NADP+ <=> 3-Phospho-D-glyceroyl phosphate + NADPH + H+ (R01063, EC 1.2.1.59). Catalysed by glyceraldehyde-3-phosphate dehydrogenase (NAD(P)+) (phosphorylating): Mcup_0577.
(3) 3-Phospho-D-glyceroyl phosphate <=> 3-Phospho-D-glycerate. ATP + 3-Phospho-D-glycerate <=> ADP + 3-Phospho-D-glyceroyl phosphate (R01512, EC 2.7.2.3). Catalysed by phosphoglycerate kinase: Mcup_0576.
(4) 3-Phospho-D-glycerate <=> 2-Phospho-D-glycerate. 2-Phospho-D-glycerate <=> 3-Phospho-D-glycerate (R01518, EC 5.4.2.11, 5.4.2.12). Catalysed by 2,3-bisphosphoglycerate-dependent phosphoglycerate mutase: Mcup_1229; 2,3-bisphosphoglycerate-independent phosphoglycerate mutase: Mcup_0070.
(5) 2-Phospho-D-glycerate <=> Phosphoenolpyruvate. 2-Phospho-D-glycerate <=> Phosphoenolpyruvate + H2O (R00658, EC 4.2.1.11). Catalysed by enolase 1/2/3: Mcup_0560.
(6) Phosphoenolpyruvate => Pyruvate. ATP + Pyruvate <=> ADP + Phosphoenolpyruvate (R00200, EC 2.7.1.40). Catalysed by pyruvate kinase: Mcup_0823.

Tryptophan biosynthesis, chorismate => tryptophan (module M00023, complete in this genome)
(1) Chorismate => Anthranilate. Chorismate + Ammonia <=> Anthranilate + Pyruvate + H2O (R00985, EC 4.1.3.27). Catalysed by anthranilate synthase component I: Mcup_0541; anthranilate synthase component II: Mcup_0542. Alternatively: Chorismate + L-Glutamine <=> Anthranilate + Pyruvate + L-Glutamate (R00986, EC 4.1.3.27). Catalysed by anthranilate synthase component I: Mcup_0541; anthranilate synthase component II: Mcup_0542.
(2) Anthranilate => N-(5-Phospho-D-ribosyl)anthranilate. N-(5-Phospho-D-ribosyl)anthranilate + Diphosphate <=> Anthranilate + 5-Phospho-alpha-D-ribose 1-diphosphate (R01073, EC 2.4.2.18). Catalysed by anthranilate phosphoribosyltransferase: Mcup_0539.
(3) N-(5-Phospho-D-ribosyl)anthranilate <=> 1-(2-Carboxyphenylamino)-1-deoxy-D-ribulose 5-phosphate (R03509, EC 5.3.1.24). Catalysed by phosphoribosylanthranilate isomerase: Mcup_0540.
(4) 1-(2-Carboxyphenylamino)-1-deoxy-D-ribulose 5-phosphate => Indoleglycerol phosphate. 1-(2-Carboxyphenylamino)-1-deoxy-D-ribulose 5-phosphate <=> Indoleglycerol phosphate + CO2 + H2O (R03508, EC 4.1.1.48). Catalysed by indole-3-glycerol phosphate synthase: Mcup_0543.
(5) Indoleglycerol phosphate => L-Tryptophan. L-Serine + Indoleglycerol phosphate <=> L-Tryptophan + D-Glyceraldehyde 3-phosphate + H2O (R02722, EC 4.2.1.20). Catalysed by tryptophan synthase alpha chain: Mcup_0538; tryptophan synthase beta chain: Mcup_0537.

Threonine biosynthesis, aspartate => homoserine => threonine (module M00018, complete in this genome)
(1) L-Aspartate => 4-Phospho-L-aspartate. ATP + L-Aspartate <=> ADP + 4-Phospho-L-aspartate (R00480, EC 2.7.2.4). Catalysed by aspartate kinase: Mcup_0528.
(2) 4-Phospho-L-aspartate => L-Aspartate 4-semialdehyde. L-Aspartate 4-semialdehyde + Orthophosphate + NADP+ <=> 4-Phospho-L-aspartate + NADPH + H+ (R02291, EC 1.2.1.11). Catalysed by aspartate-semialdehyde dehydrogenase: Mcup_0527.
(3) L-Aspartate 4-semialdehyde => L-Homoserine. L-Homoserine + NAD+ <=> L-Aspartate 4-semialdehyde + NADH + H+ (R01773, EC 1.1.1.3). Catalysed by homoserine dehydrogenase: Mcup_0284. Alternatively: L-Homoserine + NADP+ <=> L-Aspartate 4-semialdehyde + NADPH + H+ (R01775, EC 1.1.1.3). Catalysed by homoserine dehydrogenase: Mcup_0284.
(4) L-Homoserine => O-Phospho-L-homoserine. ATP + L-Homoserine <=> ADP + O-Phospho-L-homoserine (R01771, EC 2.7.1.39). Catalysed by homoserine kinase: Mcup_1390.
(5) O-Phospho-L-homoserine => L-Threonine. O-Phospho-L-homoserine + H2O <=> L-Threonine + Orthophosphate (R01466, EC 4.2.3.1). Catalysed by threonine synthase: Mcup_0529, Mcup_0835.

Lysine biosynthesis, mediated by LysW, 2-aminoadipate => lysine (module M00031, complete in this genome)
(1) L-2-Aminoadipate => LysW-gamma-L-alpha-aminoadipate. L-2-Aminoadipate + alpha-Aminoadipate carrier protein LysW + ATP <=> LysW-gamma-L-alpha-aminoadipate + ADP + Orthophosphate (R09775, EC 6.3.2.43). Catalysed by [lysine-biosynthesis-protein LysW]---L-2-aminoadipate ligase: Mcup_1905.
(2) LysW-gamma-L-alpha-aminoadipate => LysW-gamma-L-alpha-aminoadipyl 6-phosphate. LysW-gamma-L-alpha-aminoadipate + ATP <=> LysW-gamma-L-alpha-aminoadipyl 6-phosphate + ADP (R09776, EC 2.7.2.17). Catalysed by [amino group carrier protein]-L-2-aminoadipate/L-glutamate 6-kinase: Mcup_1908.
(3) LysW-gamma-L-alpha-aminoadipyl 6-phosphate => LysW-gamma-L-alpha-aminoadipate 6-semialdehyde. LysW-gamma-L-alpha-aminoadipyl 6-phosphate + NADPH + H+ <=> LysW-gamma-L-alpha-aminoadipate 6-semialdehyde + NADP+ + Orthophosphate (R09777, EC 1.2.1.103). Catalysed by [amino group carrier protein]-6-phospho-L-2-aminoadipate/5-phospho-L-glutamate reductase: Mcup_1909.
(4) LysW-gamma-L-alpha-aminoadipate 6-semialdehyde => LysW-gamma-L-lysine. LysW-gamma-L-alpha-aminoadipate 6-semialdehyde + L-Glutamate <=> LysW-gamma-L-lysine + 2-Oxoglutarate (R09778, EC 2.6.1.118). Catalysed by [amino-group carrier protein]-gamma-(L-lysyl/L-ornithyl)-L-glutamate aminotransferase: Mcup_1904.
(5) LysW-gamma-L-lysine => L-Lysine. LysW-gamma-L-lysine + H2O <=> L-Lysine + alpha-Aminoadipate carrier protein LysW (R09779, EC 3.5.1.130). Catalysed by [amino group carrier protein]-lysine/ornithine hydrolase: Mcup_1903.

Ornithine biosynthesis, mediated by LysW, glutamate => ornithine (module M00763, complete in this genome)
(1) L-Glutamate => LysW-L-glutamate. L-Glutamate + alpha-Aminoadipate carrier protein LysW + ATP <=> LysW-L-glutamate + ADP + Orthophosphate (R10929, EC 6.3.2.60). Catalysed by glutamate---[amino group carrier protein] ligase: Mcup_0295.
(2) LysW-L-glutamate => LysW-L-glutamyl 5-phosphate. LysW-L-glutamate + ATP <=> LysW-L-glutamyl 5-phosphate + ADP (R10930, EC 2.7.2.19). Catalysed by [amino group carrier protein]-L-2-aminoadipate/L-glutamate 6-kinase: Mcup_1908.
(3) LysW-L-glutamyl 5-phosphate => LysW-L-glutamate 5-semialdehyde. LysW-L-glutamyl 5-phosphate + NADPH + H+ <=> LysW-L-glutamate 5-semialdehyde + NADP+ + Orthophosphate (R10931, EC 1.2.1.106). Catalysed by [amino group carrier protein]-6-phospho-L-2-aminoadipate/5-phospho-L-glutamate reductase: Mcup_1909.
(4) LysW-L-glutamate 5-semialdehyde => LysW-L-ornithine. LysW-L-glutamate 5-semialdehyde + L-Glutamate <=> LysW-L-ornithine + 2-Oxoglutarate (R10932, EC 2.6.1.-). Catalysed by [amino-group carrier protein]-gamma-(L-lysyl/L-ornithyl)-L-glutamate aminotransferase: Mcup_1904.
(5) LysW-L-ornithine => L-Ornithine. LysW-L-ornithine + H2O <=> L-Ornithine + alpha-Aminoadipate carrier protein LysW (R10933, EC 3.5.1.132). Catalysed by [amino group carrier protein]-lysine/ornithine hydrolase: Mcup_1903.

Citrate cycle, first carbon oxidation, oxaloacetate => 2-oxoglutarate (module M00010, complete in this genome)
(1) Oxaloacetate + Acetyl-CoA => Citrate. Citrate + CoA <=> Acetyl-CoA + H2O + Oxaloacetate (R00351, EC 2.3.3.1, 2.3.3.5). Catalysed by citrate synthase: Mcup_0716, Mcup_1787.
(2) Citrate => Isocitrate. Citrate <=> cis-Aconitate + H2O (R01325, EC 4.2.1.3). Catalysed by aconitate hydratase: Mcup_0752. Then: Isocitrate <=> cis-Aconitate + H2O (R01900, EC 4.2.1.3). Catalysed by aconitate hydratase: Mcup_0752. Alternatively: Citrate <=> Isocitrate (R01324, EC 4.2.1.3). Catalysed by aconitate hydratase: Mcup_0752.
(3) Isocitrate => 2-Oxoglutarate. Isocitrate + NADP+ <=> Oxalosuccinate + NADPH + H+ (R01899, EC 1.1.1.42). Catalysed by isocitrate dehydrogenase: Mcup_1421. Then: Oxalosuccinate <=> 2-Oxoglutarate + CO2 (R00268, EC 1.1.1.42). Catalysed by isocitrate dehydrogenase: Mcup_1421. Alternatively: Isocitrate + NADP+ <=> 2-Oxoglutarate + CO2 + NADPH + H+ (R00267, EC 1.1.1.42). Catalysed by isocitrate dehydrogenase: Mcup_1421.

Pentose phosphate pathway, archaea, fructose-6P => ribose-5P (module M00580, complete in this genome)
(1) D-Fructose 6-phosphate <=> D-arabino-Hex-3-ulose 6-phosphate. D-arabino-Hex-3-ulose 6-phosphate <=> D-Fructose 6-phosphate (R05339, EC 5.3.1.27). Catalysed by 6-phospho-3-hexuloisomerase: Mcup_1836.
(2) D-arabino-Hex-3-ulose 6-phosphate <=> D-Ribulose 5-phosphate. D-Ribulose 5-phosphate + Formaldehyde <=> D-arabino-Hex-3-ulose 6-phosphate (R05338, EC 4.1.2.43). Catalysed by 3-hexulose-6-phosphate synthase: Mcup_1845.
(3) D-Ribulose 5-phosphate <=> D-Ribose 5-phosphate. D-Ribose 5-phosphate <=> D-Ribulose 5-phosphate (R01056, EC 5.3.1.6). Catalysed by ribose 5-phosphate isomerase A: Mcup_2030.

Arginine biosynthesis, ornithine => arginine (module M00844, complete in this genome)
(1) Carbamoyl phosphate + L-Ornithine => L-Citrulline. Carbamoyl phosphate + L-Ornithine <=> Orthophosphate + L-Citrulline (R01398, EC 2.1.3.3). Catalysed by ornithine carbamoyltransferase: Mcup_0524.
(2) L-Citrulline + L-Aspartate => N-(L-Arginino)succinate. ATP + L-Citrulline + L-Aspartate <=> AMP + Diphosphate + N-(L-Arginino)succinate (R01954, EC 6.3.4.5). Catalysed by argininosuccinate synthase: Mcup_0299.
(3) N-(L-Arginino)succinate => L-Arginine + Fumarate. N-(L-Arginino)succinate <=> Fumarate + L-Arginine (R01086, EC 4.3.2.1). Catalysed by argininosuccinate lyase: Mcup_0298.

Valine/isoleucine biosynthesis, pyruvate => valine / 2-oxobutanoate => isoleucine (module M00019, partly present)
(1) Pyruvate => (S)-2-Acetolactate. (S)-2-Acetolactate + CO2 <=> 2 Pyruvate (R00226, EC 2.2.1.6). Catalysed by acetolactate synthase I/II/III large subunit: Mcup_0355, Mcup_1654.
(2) (S)-2-Acetolactate <=> 3-Hydroxy-3-methyl-2-oxobutanoic acid (R05071, EC 1.1.1.86). Catalysed by ketol-acid reductoisomerase: Mcup_0357.
(3) 3-Hydroxy-3-methyl-2-oxobutanoic acid => (R)-2,3-Dihydroxy-3-methylbutanoate. (R)-2,3-Dihydroxy-3-methylbutanoate + NADP+ <=> 3-Hydroxy-3-methyl-2-oxobutanoic acid + NADPH + H+ (R04440, EC 1.1.1.86). Catalysed by ketol-acid reductoisomerase: Mcup_0357.
Alternative to steps 2-3: (S)-2-Acetolactate => (R)-2,3-Dihydroxy-3-methylbutanoate. (R)-2,3-Dihydroxy-3-methylbutanoate + NADP+ <=> (S)-2-Acetolactate + NADPH + H+ (R04439, EC 1.1.1.86). Catalysed by ketol-acid reductoisomerase: Mcup_0357.
(4) (R)-2,3-Dihydroxy-3-methylbutanoate => 3-Methyl-2-oxobutanoic acid. (R)-2,3-Dihydroxy-3-methylbutanoate <=> 3-Methyl-2-oxobutanoic acid + H2O (R04441, EC 4.2.1.9). Catalysed by dihydroxy-acid dehydratase: Mcup_1429.
(5) 3-Methyl-2-oxobutanoic acid <=> L-Valine. Reaction R01214. No gene is listed for this step.
(6) New starting compound: 2-Oxobutanoate => (S)-2-Aceto-2-hydroxybutanoate. Pyruvate + 2-Oxobutanoate <=> (S)-2-Aceto-2-hydroxybutanoate + CO2 (R08648, EC 2.2.1.6). Catalysed by acetolactate synthase I/II/III large subunit: Mcup_0355, Mcup_1654.
(7) (S)-2-Aceto-2-hydroxybutanoate <=> (R)-3-Hydroxy-3-methyl-2-oxopentanoate (R05069, EC 1.1.1.86). Catalysed by ketol-acid reductoisomerase: Mcup_0357.
(8) (R)-3-Hydroxy-3-methyl-2-oxopentanoate => (R)-2,3-Dihydroxy-3-methylpentanoate. (R)-2,3-Dihydroxy-3-methylpentanoate + NADP+ <=> (R)-3-Hydroxy-3-methyl-2-oxopentanoate + NADPH + H+ (R05068, EC 1.1.1.86). Catalysed by ketol-acid reductoisomerase: Mcup_0357.
(9) (R)-2,3-Dihydroxy-3-methylpentanoate => (S)-3-Methyl-2-oxopentanoic acid. (R)-2,3-Dihydroxy-3-methylpentanoate <=> (S)-3-Methyl-2-oxopentanoic acid + H2O (R05070, EC 4.2.1.9). Catalysed by dihydroxy-acid dehydratase: Mcup_1429.
(10) (S)-3-Methyl-2-oxopentanoic acid <=> L-Isoleucine. Reaction R02199. No gene is listed for this step.

Methionine biosynthesis, aspartate => homoserine => methionine (module M00017, partly present)
(1) L-Aspartate => 4-Phospho-L-aspartate. Reaction R00480 (Mcup_0528), as in step 1 of module M00018.
(2) 4-Phospho-L-aspartate => L-Aspartate 4-semialdehyde. Reaction R02291 (Mcup_0527), as in step 2 of module M00018.
(3) L-Aspartate 4-semialdehyde => L-Homoserine. Reaction R01773 (Mcup_0284), as in step 3 of module M00018. Alternatively: Reaction R01775 (Mcup_0284), as in step 3 of module M00018.
(4) L-Homoserine => O-Succinyl-L-homoserine. Reaction R01777. No gene is listed for this step.
(5) O-Succinyl-L-homoserine => L-Cystathionine. O-Succinyl-L-homoserine + L-Cysteine <=> L-Cystathionine + Succinate (R03260, EC 2.5.1.48). Catalysed by cystathionine gamma-synthase: Mcup_1391.
(6) From the product of step 3: L-Homoserine => O-Phospho-L-homoserine. Reaction R01771 (Mcup_1390), as in step 4 of module M00018.
(7) O-Phospho-L-homoserine => L-Cystathionine. Reaction R13363. No gene is listed for this step.
(8) L-Cystathionine => L-Homocysteine. Reaction R01286. No gene is listed for this step.
(9) L-Homocysteine => L-Methionine. 5-Methyltetrahydropteroyltri-L-glutamate + L-Homocysteine <=> Tetrahydropteroyltri-L-glutamate + L-Methionine (R04405, EC 2.1.1.14). Catalysed by 5-methyltetrahydropteroyltriglutamate--homocysteine methyltransferase: Mcup_0060, Mcup_0061.

Shikimate pathway, phosphoenolpyruvate + erythrose-4P => chorismate (module M00022, partly present)
(1) Phosphoenolpyruvate + D-Erythrose 4-phosphate => 2-Dehydro-3-deoxy-D-arabino-heptonate 7-phosphate. Phosphoenolpyruvate + D-Erythrose 4-phosphate + H2O <=> 2-Dehydro-3-deoxy-D-arabino-heptonate 7-phosphate + Orthophosphate (R01826, EC 2.5.1.54). Catalysed by 3-deoxy-7-phosphoheptulonate synthase: Mcup_0407.
(2) 2-Dehydro-3-deoxy-D-arabino-heptonate 7-phosphate => 3-Dehydroquinate. 2-Dehydro-3-deoxy-D-arabino-heptonate 7-phosphate <=> 3-Dehydroquinate + Orthophosphate (R03083, EC 4.2.3.4). Catalysed by 3-dehydroquinate synthase: Mcup_0408.
(3) 3-Dehydroquinate => 3-Dehydroshikimate. 3-Dehydroquinate <=> 3-Dehydroshikimate + H2O (R03084, EC 4.2.1.10). Catalysed by 3-dehydroquinate dehydratase I: Mcup_0413.
(4) 3-Dehydroshikimate => Shikimate. Reaction R02413. No gene is listed for this step.
(5) Shikimate => Shikimate 3-phosphate. ATP + Shikimate <=> ADP + Shikimate 3-phosphate (R02412, EC 2.7.1.71). Catalysed by shikimate kinase: Mcup_0411.
(6) Shikimate 3-phosphate => 5-O-(1-Carboxyvinyl)-3-phosphoshikimate. Phosphoenolpyruvate + Shikimate 3-phosphate <=> Orthophosphate + 5-O-(1-Carboxyvinyl)-3-phosphoshikimate (R03460, EC 2.5.1.19). Catalysed by 3-phosphoshikimate 1-carboxyvinyltransferase: Mcup_0412.
(7) 5-O-(1-Carboxyvinyl)-3-phosphoshikimate => Chorismate. 5-O-(1-Carboxyvinyl)-3-phosphoshikimate <=> Chorismate + Orthophosphate (R01714, EC 4.2.3.5). Catalysed by chorismate synthase: Mcup_0410.

Histidine biosynthesis, PRPP => histidine (module M00026, partly present)
(1) 5-Phospho-alpha-D-ribose 1-diphosphate => 1-(5-Phospho-D-ribosyl)-ATP. 1-(5-Phospho-D-ribosyl)-ATP + Diphosphate <=> ATP + 5-Phospho-alpha-D-ribose 1-diphosphate (R01071, EC 2.4.2.17). Catalysed by ATP phosphoribosyltransferase: Mcup_0341.
(2) 1-(5-Phospho-D-ribosyl)-ATP => Phosphoribosyl-AMP. 1-(5-Phospho-D-ribosyl)-ATP + H2O <=> Phosphoribosyl-AMP + Diphosphate (R04035, EC 3.6.1.31). Catalysed by phosphoribosyl-ATP pyrophosphohydrolase: Mcup_0336.
(3) Phosphoribosyl-AMP => 5-(5-Phospho-D-ribosylaminoformimino)-1-(5-phosphoribosyl)-imidazole-4-carboxamide. Phosphoribosyl-AMP + H2O <=> 5-(5-Phospho-D-ribosylaminoformimino)-1-(5-phosphoribosyl)-imidazole-4-carboxamide (R04037, EC 3.5.4.19). Catalysed by phosphoribosyl-AMP cyclohydrolase: Mcup_0334.
(4) 5-(5-Phospho-D-ribosylaminoformimino)-1-(5-phosphoribosyl)-imidazole-4-carboxamide => N-(5'-Phospho-D-1'-ribulosylformimino)-5-amino-1-(5''-phospho-D-ribosyl)-4-imidazolecarboxamide. Reaction R04640. No gene is listed for this step.
(5) N-(5'-Phospho-D-1'-ribulosylformimino)-5-amino-1-(5''-phospho-D-ribosyl)-4-imidazolecarboxamide => D-erythro-1-(Imidazol-4-yl)glycerol 3-phosphate. N-(5'-Phospho-D-1'-ribulosylformimino)-5-amino-1-(5''-phospho-D-ribosyl)-4-imidazolecarboxamide + L-Glutamine <=> D-erythro-1-(Imidazol-4-yl)glycerol 3-phosphate + 1-(5'-Phosphoribosyl)-5-amino-4-imidazolecarboxamide + L-Glutamate (R04558, EC 4.3.2.10). Catalysed by imidazole glycerol-phosphate synthase subunit HisF: Mcup_0338; imidazole glycerol-phosphate synthase subunit HisH: Mcup_0335.
(6) D-erythro-1-(Imidazol-4-yl)glycerol 3-phosphate => 3-(Imidazol-4-yl)-2-oxopropyl phosphate. D-erythro-1-(Imidazol-4-yl)glycerol 3-phosphate <=> 3-(Imidazol-4-yl)-2-oxopropyl phosphate + H2O (R03457, EC 4.2.1.19). Catalysed by imidazoleglycerol-phosphate dehydratase: Mcup_0339.
(7) 3-(Imidazol-4-yl)-2-oxopropyl phosphate => L-Histidinol phosphate. L-Histidinol phosphate + 2-Oxoglutarate <=> 3-(Imidazol-4-yl)-2-oxopropyl phosphate + L-Glutamate (R03243, EC 2.6.1.9). Catalysed by histidinol-phosphate aminotransferase: Mcup_0342.
(8) L-Histidinol phosphate => L-Histidinol. Reaction R03013. No gene is listed for this step.
(9) L-Histidinol => L-Histidinal. L-Histidinol + NAD+ <=> L-Histidinal + NADH + H+ (R03012, EC 1.1.1.23). Catalysed by histidinol dehydrogenase: Mcup_0337.
(10) L-Histidinal => L-Histidine. L-Histidinal + H2O + NAD+ <=> L-Histidine + NADH + H+ (R01163, EC 1.1.1.23). Catalysed by histidinol dehydrogenase: Mcup_0337.

Phenylalanine biosynthesis, chorismate => phenylpyruvate => phenylalanine (module M00024, partly present)
(1) Chorismate <=> Prephenate (R01715, EC 5.4.99.5). Catalysed by chorismate mutase / prephenate dehydrogenase: Mcup_0406.
(2) Prephenate => Phenylpyruvate. Prephenate <=> Phenylpyruvate + H2O + CO2 (R01373, EC 4.2.1.51). Catalysed by prephenate dehydratase: Mcup_0012.
(3) Phenylpyruvate => L-Phenylalanine. L-Phenylalanine + 2-Oxoglutarate <=> Phenylpyruvate + L-Glutamate (R00694, EC 2.6.1.1, 2.6.1.9). Catalysed by aspartate aminotransferase: Mcup_0544; histidinol-phosphate aminotransferase: Mcup_0342.

Tyrosine biosynthesis, chorismate => HPP => tyrosine (module M00025, partly present)
(1) Chorismate => Prephenate. Reaction R01715 (Mcup_0406), as in step 1 of module M00024.
(2) Prephenate => 3-(4-Hydroxyphenyl)pyruvate. Prephenate + NAD+ <=> 3-(4-Hydroxyphenyl)pyruvate + CO2 + NADH + H+ (R01728, EC 1.3.1.12). Catalysed by chorismate mutase / prephenate dehydrogenase: Mcup_0406.
(3) 3-(4-Hydroxyphenyl)pyruvate => L-Tyrosine. L-Tyrosine + 2-Oxoglutarate <=> 3-(4-Hydroxyphenyl)pyruvate + L-Glutamate (R00734, EC 2.6.1.1, 2.6.1.9). Catalysed by aspartate aminotransferase: Mcup_0544; histidinol-phosphate aminotransferase: Mcup_0342.

Pentose phosphate pathway, non-oxidative phase, fructose-6P => ribose-5P (module M00007, partly present)
(1) D-Fructose 6-phosphate + D-Glyceraldehyde 3-phosphate <=> D-Erythrose 4-phosphate + D-Xylulose 5-phosphate (R01067, EC 2.2.1.1). Catalysed by transketolase: Mcup_0404, Mcup_0405.
(2) D-Erythrose 4-phosphate + D-Fructose 6-phosphate <=> Sedoheptulose 7-phosphate + D-Glyceraldehyde 3-phosphate. Reaction R08575. No gene is listed for this step.
(3) Sedoheptulose 7-phosphate + D-Glyceraldehyde 3-phosphate <=> D-Ribose 5-phosphate + D-Xylulose 5-phosphate (R01641, EC 2.2.1.1). Catalysed by transketolase: Mcup_0404, Mcup_0405.
(4) D-Xylulose 5-phosphate <=> D-Ribulose 5-phosphate. Reaction R01529. No gene is listed for this step.
(5) D-Ribulose 5-phosphate <=> D-Ribose 5-phosphate. Reaction R01056 (Mcup_2030), as in step 3 of module M00580.

Isoleucine biosynthesis, pyruvate => 2-oxobutanoate (module M00535, partly present)
(1) Pyruvate => (R)-2-Methylmalate. Reaction R07399. No gene is listed for this step.
(2) (R)-2-Methylmalate => 2-Methylmaleate. (R)-2-Methylmalate <=> 2-Methylmaleate + H2O (R03896, EC 4.2.1.35). Catalysed by 3-isopropylmalate/(R)-2-methylmalate dehydratase large subunit: Mcup_1308; 3-isopropylmalate/(R)-2-methylmalate dehydratase small subunit: Mcup_1307.
(3) 2-Methylmaleate => D-erythro-3-Methylmalate. 2-Methylmaleate + H2O <=> D-erythro-3-Methylmalate (R03898, EC 4.2.1.35). Catalysed by 3-isopropylmalate/(R)-2-methylmalate dehydratase large subunit: Mcup_1308; 3-isopropylmalate/(R)-2-methylmalate dehydratase small subunit: Mcup_1307.
(4) D-erythro-3-Methylmalate => 2-Oxobutanoate. 2-Oxobutanoate + CO2 + NADH + H+ <=> D-erythro-3-Methylmalate + NAD+ (R00994, EC 1.1.1.85). Catalysed by 3-isopropylmalate dehydrogenase: Mcup_1970.

Further reactions
L-Aspartate 4-semialdehyde => (2S,4S)-4-Hydroxy-2,3,4,5-tetrahydrodipicolinate. L-Aspartate 4-semialdehyde + Pyruvate <=> (2S,4S)-4-Hydroxy-2,3,4,5-tetrahydrodipicolinate + H2O (R10147, EC 4.3.3.7). Catalysed by 4-hydroxy-tetrahydrodipicolinate synthase: Mcup_0227.
L-Threonine => 2-Oxobutanoate. L-Threonine <=> 2-Oxobutanoate + Ammonia (R00996, EC 4.3.1.19). Catalysed by threonine dehydratase: Mcup_0011.
L-Methionine => S-Adenosyl-L-methionine. Orthophosphate + Diphosphate + S-Adenosyl-L-methionine <=> ATP + L-Methionine + H2O (R00177, EC 2.5.1.6). Catalysed by S-adenosylmethionine synthetase: Mcup_1841.
D-Fructose 1,6-bisphosphate <=> D-Glyceraldehyde 3-phosphate. D-Fructose 1,6-bisphosphate <=> Glycerone phosphate + D-Glyceraldehyde 3-phosphate (R01068, EC 4.1.2.13). Catalysed by fructose 1,6-bisphosphate aldolase/phosphatase: Mcup_2006; fructose-bisphosphate aldolase, class I: Mcup_1834.
(S)-1-Pyrroline-5-carboxylate => L-Proline. L-Proline + NADP+ <=> (S)-1-Pyrroline-5-carboxylate + NADPH + H+ (R01251, EC 1.5.1.2). Catalysed by pyrroline-5-carboxylate reductase: Mcup_1201.
3-Phospho-D-glycerate <=> 3-Phosphonooxypyruvate. 3-Phospho-D-glycerate + NAD+ <=> 3-Phosphonooxypyruvate + NADH + H+ (R01513, EC 1.1.1.95). Catalysed by D-3-phosphoglycerate dehydrogenase / 2-oxoglutarate reductase: Mcup_0553.
L-Arogenate => L-Phenylalanine. L-Arogenate <=> L-Phenylalanine + H2O + CO2 (R00691, EC 4.2.1.51). Catalysed by prephenate dehydratase: Mcup_0012.
D-Ribose 5-phosphate => 5-Phospho-alpha-D-ribose 1-diphosphate. ATP + D-Ribose 5-phosphate <=> AMP + 5-Phospho-alpha-D-ribose 1-diphosphate (R01049, EC 2.7.6.1). Catalysed by ribose-phosphate pyrophosphokinase: Mcup_0443.
3-Methyl-2-oxobutanoic acid => alpha-Isopropylmalate. alpha-Isopropylmalate + CoA <=> Acetyl-CoA + 3-Methyl-2-oxobutanoic acid + H2O (R01213, EC 2.3.3.13). Catalysed by 2-isopropylmalate synthase: Mcup_0194, Mcup_0462, Mcup_1480.
alpha-Isopropylmalate => (2R,3S)-3-Isopropylmalate. (2R,3S)-3-Isopropylmalate <=> alpha-Isopropylmalate (R10170, EC 4.2.1.33). Catalysed by 3-isopropylmalate/(R)-2-methylmalate dehydratase large subunit: Mcup_1308; 3-isopropylmalate/(R)-2-methylmalate dehydratase small subunit: Mcup_1307.
(2R,3S)-3-Isopropylmalate => 4-Methyl-2-oxopentanoate. (2R,3S)-3-Isopropylmalate + NAD+ <=> 4-Methyl-2-oxopentanoate + CO2 + NADH + H+ (R10052, EC 1.1.1.85). Catalysed by 3-isopropylmalate dehydrogenase: Mcup_1970.
L-Aspartate <=> Oxaloacetate. L-Aspartate + 2-Oxoglutarate <=> Oxaloacetate + L-Glutamate (R00355, EC 2.6.1.1). Catalysed by aspartate aminotransferase: Mcup_0544.
L-Glutamate => L-Glutamine. ATP + L-Glutamate + Ammonia <=> ADP + Orthophosphate + L-Glutamine (R00253, EC 6.3.1.2). Catalysed by glutamine synthetase: Mcup_0617, Mcup_1501.
Glycine <=> L-Serine. 5,10-Methylenetetrahydrofolate + Glycine + H2O <=> Tetrahydrofolate + L-Serine (R00945, EC 2.1.2.1). Catalysed by glycine hydroxymethyltransferase: Mcup_0579.
L-Serine => Pyruvate. L-Serine <=> Pyruvate + Ammonia (R00220, EC 4.3.1.19). Catalysed by threonine dehydratase: Mcup_0011.
(S)-1-Pyrroline-5-carboxylate => L-Proline. L-Proline + NAD+ <=> (S)-1-Pyrroline-5-carboxylate + NADH + H+ (R01248, EC 1.5.1.2). Catalysed by pyrroline-5-carboxylate reductase: Mcup_1201.
L-Histidinol => L-Histidine. L-Histidinol + 2 NAD+ + H2O <=> L-Histidine + 2 NADH + 2 H+ (R01158, EC 1.1.1.23). Catalysed by histidinol dehydrogenase: Mcup_0337.

Modules complete in this genome
Tryptophan biosynthesis, chorismate => tryptophan (M00023)
Lysine biosynthesis, mediated by LysW, 2-aminoadipate => lysine (M00031)
Citrate cycle, first carbon oxidation, oxaloacetate => 2-oxoglutarate (M00010)
Glycolysis, core module involving three-carbon compounds (M00002)
PRPP biosynthesis, ribose-5P => PRPP (M00005)
Threonine biosynthesis, aspartate => homoserine => threonine (M00018)
Ornithine biosynthesis, mediated by LysW, glutamate => ornithine (M00763)
Pentose phosphate pathway, archaea, fructose-6P => ribose-5P (M00580)
Leucine biosynthesis, 2-oxoisovalerate => 2-oxoisocaproate (M00432)
Arginine biosynthesis, ornithine => arginine (M00844)
